A KEGG organism pathway
Organism: Streptomyces glaucescens (Prokaryotes > Bacteria > Actinomycetota > Streptomyces)
Derived from the reference map by orthology, which does not show that the pathway is active here.

Reaction sequence 1
Step 1: Sulfate => Adenylyl sulfate. ATP + Sulfate <=> Diphosphate + Adenylyl sulfate (R00529, EC 2.7.7.4). Catalysed by sulfate adenylyltransferase subunit 1: cysNC (SGLAU_26240); sulfate adenylyltransferase subunit 2: mmcV (SGLAU_26245).
Step 2: Adenylyl sulfate => 3'-Phosphoadenylyl sulfate. ATP + Adenylyl sulfate <=> ADP + 3'-Phosphoadenylyl sulfate (R00509, EC 2.7.1.25). Catalysed by adenylylsulfate kinase: SGLAU_26250.
Step 3: 3'-Phosphoadenylyl sulfate => Sulfite. Thioredoxin + 3'-Phosphoadenylyl sulfate <=> Thioredoxin disulfide + Sulfite + Adenosine 3',5'-bisphosphate (R02021, EC 1.8.4.8). Catalysed by phosphoadenosine phosphosulfate reductase: cysH (SGLAU_26255).
Step 4: Sulfite => Hydrogen sulfide. Hydrogen sulfide + 6 Oxidized ferredoxin + 3 H2O <=> Sulfite + 6 Reduced ferredoxin + 6 H+ (R00859, EC 1.8.7.1). Catalysed by sulfite reductase (ferredoxin): sir (SGLAU_26265).

Further reactions
Hydrogen sulfide => L-Cysteine. O-Acetyl-L-serine + Hydrogen sulfide <=> L-Cysteine + Acetate (R00897, EC 2.5.1.47). Catalysed by cysteine synthase: SGLAU_03730.

Other genes on the map
SGLAU_20575: Rieske domain-containing protein [K16937; EC 1.8.5.2]

This pathway is Sulfur cycle - Streptomyces glaucescens.
KEGG pathway sgu01320
Class: Pathway map

Modules complete in this genome
Assimilatory sulfate reduction, sulfate => H2S (M00176)
